One subsystem of SRR9219842.asm1 (Gibbons-Lab/2021_microbiome_course_data), a genome-scale metabolic model of an organism or community that the file does not name: 151 reactions and 167 genes.
The model file names no subsystems; reactions are grouped by the subsystem or pathway that their identifiers have in BiGG, VMH, KEGG or MetaCyc, so a group may be only a fragment of its pathway.

1. 2',3'-cyclic-nucleotide phosphodiesterase (UMP) (periplasm), EC 3.1.4.16
   2',3'-Cyclic UMP + H2O -> 3 UMP + H+  (periplasm)
   Genes: k141_1074_172

2. 3'-nucleotidase (UMP) (periplasm), EC 3.1.3.6
   3 UMP + H2O -> Phosphate + Uridine  (periplasm)
   Genes: k141_1074_172 or k141_874_10

3. 2',3'-cyclic-nucleotide phosphodiesterase (CMP) (periplasm), EC 3.1.4.16
   2',3'-Cyclic CMP + H2O -> 3 CMP + H+  (periplasm)
   Genes: k141_1074_172

4. 3'-nucleotidase (CMP) (periplasm), EC 3.1.3.6
   3 CMP + H2O -> Cytidine + Phosphate  (periplasm)
   Genes: k141_1074_172 or k141_1201_87 or k141_874_10

5. 2',3'-cyclic-nucleotide phosphodiesterase (AMP) (periplasm), EC 3.1.4.16
   2',3'-Cyclic AMP + H2O -> 3 AMP + H+  (periplasm)
   Genes: k141_1074_172

6. 3'-nucleotidase (AMP) (periplasm), EC 3.1.3.6
   3 AMP + H2O -> Adenosine + Phosphate  (periplasm)
   Genes: k141_1074_172 or k141_1201_87 or k141_874_10

7. 2',3'-cyclic-nucleotide phosphodiesterase (GMP) (periplasm), EC 3.1.4.16
   2',3'-Cyclic GMP + H2O -> Guanosine 3 phosphate + H+  (periplasm)
   Genes: k141_1074_172

8. 3'-nucleotidase (GMP) (periplasm), EC 3.1.3.6
   Guanosine 3 phosphate + H2O -> Guanosine + Phosphate  (periplasm)
   Genes: k141_1074_172 or k141_874_10

9. Adenylate kinase, EC 2.7.4.3
   AMP + ATP <-> 2 ADP  (cytosol)
   Genes: k141_216_1 or k141_379_5 or k141_724_1 or k141_745_86

10. Adentylate kinase (GTP), EC 2.7.4.10, 2.7.4.4
   AMP + GTP <-> ADP + GDP  (cytosol)
   Genes: k141_745_86

11. Adenylate cyclase, EC 4.6.1.1
   ATP -> CAMP + Diphosphate  (cytosol)
   Genes: k141_605_11 or k141_652_39

12. 3',5'-cyclic-nucleotide phosphodiesterase, EC 3.1.4.17, 3.1.4.53
   CAMP + H2O -> AMP + H+  (cytosol)
   Genes: k141_220_14 or k141_402_67

13. ADPribose diphosphatase, EC 3.6.1.13
   ADPribose + H2O -> AMP + 2 H+ + Alpha-D-Ribose 5-phosphate  (cytosol)
   Genes: k141_1136_139 or k141_1343_2 or k141_238_40 or k141_402_69 or k141_756_93 or k141_845_10

14. AMP nucleosidase, EC 3.2.2.4
   AMP + H2O -> Adenine + Alpha-D-Ribose 5-phosphate  (cytosol)
   Genes: k141_206_70

15. Adenine deaminase, EC 3.5.4.2
   Adenine + H2O + H+ -> Hypoxanthine + Ammonium  (cytosol)
   Genes: k141_605_7

16. Hypoxanthine dehydrogenase, EC 1.17.1.4
   H2O + Hypoxanthine + Nicotinamide adenine dinucleotide -> H+ + Nicotinamide adenine dinucleotide - reduced + Xanthine  (cytosol)
   Genes: k141_637_30 or k141_637_32 or k141_637_39 or k141_637_45 or (k141_363_30 and k141_637_31) or (k141_637_30 and k141_637_31) or (k141_637_30 and k141_637_32) or (k141_637_32 and k141_637_44) or (k141_637_30 and k141_637_31 and k141_637_32)

17. Purine-nucleoside phosphorylase (Xanthosine), EC 2.4.2.-, 2.4.2.1
   Phosphate + Xanthosine <-> Alpha-D-Ribose 1-phosphate + Xanthine  (cytosol)
   Genes: k141_238_158 or k141_405_14 or k141_720_4

18. Purine-nucleoside phosphorylase (Adenosine), EC 2.4.2.1
   Adenosine + Phosphate <-> Adenine + Alpha-D-Ribose 1-phosphate  (cytosol)
   Genes: k141_238_158 or k141_405_14

19. Adenine phosphoribosyltransferase, EC 2.4.2.7, 2.4.2.8
   Adenine + 5-Phospho-alpha-D-ribose 1-diphosphate -> AMP + Diphosphate  (cytosol)
   Genes: k141_238_16 or k141_730_7 or k141_745_81

20. Purine-nucleoside phosphorylase (Deoxyadenosine), EC 2.4.2.1
   Deoxyadenosine + Phosphate <-> 2-Deoxy-D-ribose 1-phosphate + Adenine  (cytosol)
   Genes: k141_238_158 or k141_405_14

21. Deoxyuridine phosphorylase, EC 2.4.2.1, 2.4.2.2, 2.4.2.3, 2.4.2.4
   Deoxyuridine + Phosphate <-> 2-Deoxy-D-ribose 1-phosphate + Uracil  (cytosol)
   Genes: k141_238_158 or k141_238_160 or k141_405_14 or k141_652_69

22. Purine-nucleoside phosphorylase (Deoxyguanosine), EC 2.4.2.1, 2.4.2.4
   Deoxyguanosine + Phosphate <-> 2-Deoxy-D-ribose 1-phosphate + Guanine  (cytosol)
   Genes: k141_238_158 or k141_405_14 or k141_720_4

23. Purine-nucleoside phosphorylase (Deoxyinosine), EC 2.4.2.1, 2.4.2.4
   Deoxyinosine + Phosphate <-> 2-Deoxy-D-ribose 1-phosphate + Hypoxanthine  (cytosol)
   Genes: k141_238_158 or k141_405_14 or k141_720_4

24. Thymidine phosphorylase, EC 2.4.2.2, 2.4.2.4
   Phosphate + Thymidine <-> 2-Deoxy-D-ribose 1-phosphate + Thymine  (cytosol)
   Genes: k141_238_160 or k141_405_14

25. Hypoxanthine phosphoribosyltransferase (Hypoxanthine), EC 2.4.2.8
   Hypoxanthine + 5-Phospho-alpha-D-ribose 1-diphosphate -> IMP + Diphosphate  (cytosol)
   Genes: k141_216_2 or k141_238_16 or k141_363_19

26. 5'-nucleotidase (IMP), EC 3.1.3.5, 3.1.3.99
   H2O + IMP -> Inosine + Phosphate  (cytosol)
   Genes: k141_1201_87 or k141_69_10 or k141_745_92 or k141_756_91

27. Inosine hydrolase, EC 3.2.2.1, 3.2.2.2, 3.2.2.8
   H2O + Inosine -> Hypoxanthine + D-Ribose  (cytosol)
   Genes: k141_1085_87 or k141_238_107 or k141_768_29

28. Purine-nucleoside phosphorylase (Inosine), EC 2.4.2.1, 2.4.2.15
   Inosine + Phosphate <-> Hypoxanthine + Alpha-D-Ribose 1-phosphate  (cytosol)
   Genes: k141_238_158 or k141_405_14 or k141_720_4

29. Purine-nucleoside phosphorylase (Guanosine), EC 2.4.2.1, 2.4.2.15
   Guanosine + Phosphate <-> Guanine + Alpha-D-Ribose 1-phosphate  (cytosol)
   Genes: k141_238_158 or k141_405_14 or k141_720_4

30. Guanine deaminase, EC 3.5.4.3
   Guanine + H2O + H+ -> Ammonium + Xanthine  (cytosol)
   Genes: k141_637_47 or k141_688_6

31. Xanthine dehydrogenase, EC 1.17.1.4
   H2O + Nicotinamide adenine dinucleotide + Xanthine -> H+ + Nicotinamide adenine dinucleotide - reduced + Urate  (cytosol)
   Genes: k141_363_32 or k141_637_32 or k141_637_39 or k141_637_45 or (k141_363_30 and k141_637_31) or (k141_637_30 and k141_637_31) or (k141_637_30 and k141_637_32) or (k141_637_32 and k141_637_44) or (k141_637_30 and k141_637_31 and k141_637_32)

32. Xanthine phosphoribosyltransferase, EC 2.4.2.22, 2.4.2.8
   5-Phospho-alpha-D-ribose 1-diphosphate + Xanthine -> Diphosphate + Xanthosine 5'-phosphate  (cytosol)
   Genes: k141_216_2 or k141_238_16 or k141_363_19 or k141_66_5

33. 5'-nucleotidase (XMP), EC 3.1.3.5
   H2O + Xanthosine 5'-phosphate -> Phosphate + Xanthosine  (cytosol)
   Genes: k141_1074_172 or k141_1201_87 or k141_69_10 or k141_745_92

34. Xanthosine hydrolase, EC 3.2.2.1
   H2O + Xanthosine -> D-Ribose + Xanthine  (cytosol)
   Genes: k141_1085_87 or k141_238_107 or k141_768_29

35. Guanine phosphoribosyltransferase, EC 2.4.2.22, 2.4.2.7, 2.4.2.8
   Guanine + 5-Phospho-alpha-D-ribose 1-diphosphate -> GMP + Diphosphate  (cytosol)
   Genes: k141_216_2 or k141_238_16 or k141_363_19 or k141_730_7 or k141_745_81

36. Guanylate kinase (GMP:ATP), EC 2.7.4.8
   ATP + GMP <-> ADP + GDP  (cytosol)
   Genes: k141_245_6 or k141_951_25

37. 5'-nucleotidase (GMP), EC 3.1.3.5
   GMP + H2O -> Guanosine + Phosphate  (cytosol)
   Genes: k141_1074_172 or k141_1074_41 or k141_1085_100 or k141_1201_87 or k141_69_10 or k141_745_92 or k141_756_91

38. Guanosine kinase, EC 2.7.1.73
   ATP + Guanosine -> ADP + GMP + H+  (cytosol)
   Genes: k141_745_89

39. Pyrimidine-nucleoside phosphorylase (uracil), EC 2.4.2.2, 2.4.2.3
   Phosphate + Uridine <-> Alpha-D-Ribose 1-phosphate + Uracil  (cytosol)
   Genes: k141_238_160 or k141_652_69

40. Dihydrouracil dehydrogenase (NAD), EC 1.3.1.1
   5,6-dihydrouracil + Nicotinamide adenine dinucleotide <-> H+ + Nicotinamide adenine dinucleotide - reduced + Uracil  (cytosol)
   Genes: k141_768_13 or k141_768_14 or (k141_768_13 and k141_768_14)

41. Pyrimidine oxygenase
   H+ + Nicotinamide adenine dinucleotide - reduced + O2 + Uracil -> Nicotinamide adenine dinucleotide + Ureidoacrylate peracid  (cytosol)
   Genes: k141_143_36 or (k141_143_31 and k141_143_36)

42. Peroxyureidoacrylate hydrolase, EC 3.5.1.110
   H2O + Ureidoacrylate peracid -> Carbamate + H+ + Peroxyaminoacrylate  (cytosol)
   Genes: k141_143_32

43. Carbamate deaminase, EC 3.5.1.110, 4.2.1.104
   Carbamate + 2 H+ -> CO2 + Ammonium  (cytosol)
   Genes: none (spontaneous)

44. Peroxyaminoacrylate reductase
   Nicotinamide adenine dinucleotide - reduced + Peroxyaminoacrylate -> 3-Aminoacrylate + H2O + Nicotinamide adenine dinucleotide  (cytosol)
   Genes: k141_143_33

45. 3-aminoacrylate hydrolase, EC 3.5.1.-
   3-Aminoacrylate + H2O + H+ -> Malonate semialdehyde + Ammonium  (cytosol)
   Genes: k141_143_34

46. Uracil phosphoribosyltransferase, EC 2.4.2.9
   5-Phospho-alpha-D-ribose 1-diphosphate + Uracil -> Diphosphate + UMP  (cytosol)
   Genes: k141_720_88

47. 5'-nucleotidase (UMP), EC 3.1.3.5
   H2O + UMP -> Phosphate + Uridine  (cytosol)
   Genes: k141_1074_172 or k141_1074_46 or k141_1085_100 or k141_1201_87 or k141_69_10 or k141_745_92

48. Uridine kinase  ATPUridine, EC 2.7.1.213, 2.7.1.48
   ATP + Uridine -> ADP + H+ + UMP  (cytosol)
   Genes: k141_441_1 or k141_558_17 or k141_778_8

49. UMP kinase, EC 2.7.4.14, 2.7.4.22, 2.7.4.4
   ATP + UMP <-> ADP + UDP  (cytosol)
   Genes: k141_396_3 or k141_745_127 or k141_746_30 or k141_782_30 or k141_998_12 or (k141_745_127 and k141_782_30)

50. Uridine kinase (GTP:Uridine), EC 2.7.1.48
   GTP + Uridine -> GDP + H+ + UMP  (cytosol)
   Genes: k141_441_1 or k141_558_17 or k141_778_8

51. Insosine kinase, EC 2.7.1.73
   ATP + Inosine -> ADP + H+ + IMP  (cytosol)
   Genes: k141_745_89

52. Ap4A synthetase, EC 2.7.7
   2 ATP + H+ -> P1,P4-Bis(5'-adenosyl) tetraphosphate + Diphosphate  (cytosol)
   Genes: k141_13_12 or k141_637_54 or k141_819_11

53. Ap4A hydrolase, EC 3.6.1.41
   P1,P4-Bis(5'-adenosyl) tetraphosphate + H2O -> 2 ADP + 2 H+  (cytosol)
   Genes: k141_238_87

54. ATP amine hydrolysis (spontaneous), EC 3.5.4.17, 3.5.4.18
   ATP + H2O + H+ -> ITP + Ammonium  (cytosol)
   Genes: none (spontaneous)

55. Adentylate kinase (ITP)
   AMP + ITP <-> ADP + IDP  (cytosol)
   Genes: k141_745_86

56. Nucleoside-triphosphatase (ITP), EC 3.6.1.5
   H2O + ITP -> H+ + IDP + Phosphate  (cytosol)
   Genes: k141_1074_221 or k141_238_143

57. Nucleoside triphosphate pyrophosphorylase (itp), EC 3.6.1.-, 3.6.1.8, 3.6.1.9
   H2O + ITP -> H+ + IMP + Diphosphate  (cytosol)
   Genes: k141_1132_17 or k141_1201_125 or k141_1389_3

58. Cytosine deaminase, EC 3.5.4.1
   Cytosine + H2O + H+ -> Ammonium + Uracil  (cytosol)
   Genes: k141_363_90 or k141_843_18 or k141_998_5

59. Cytidylate kinase (CMP), EC 2.7.4.14, 2.7.4.25
   ATP + CMP <-> ADP + CDP  (cytosol)
   Genes: k141_396_3 or k141_745_127 or k141_746_30

60. CDP phosphohydrolase, EC 3.6.1.5, 3.6.1.6
   CDP + H2O -> CMP + H+ + Phosphate  (cytosol)
   Genes: k141_951_56

61. Nucleoside-diphosphate kinase (ATP:CDP), EC 2.7.4.6
   ATP + CDP <-> ADP + CTP  (cytosol)
   Genes: k141_216_1 or k141_436_39 or k141_720_111 or k141_745_86 or k141_852_9

62. Nucleoside-triphosphatase (CTP), EC 3.6.1.15, 3.6.1.5
   CTP + H2O -> CDP + H+ + Phosphate  (cytosol)
   Genes: k141_1074_221 or k141_951_30

63. Pyruvate kinase(4), EC 2.7.1.40
   CDP + H+ + Phosphoenolpyruvate -> CTP + Pyruvate  (cytosol)
   Genes: k141_1136_43 or k141_436_39

64. Nucleoside triphosphate pyrophosphorylase (ctp), EC 3.6.1.65, 3.6.1.8, 3.6.1.9
   CTP + H2O -> CMP + H+ + Diphosphate  (cytosol)
   Genes: k141_1136_139 or k141_1201_125 or k141_1389_3

65. Ribonucleoside triphosphate reductase  CTP, EC 1.17.4.2
   CTP + Reduced thioredoxin -> DCTP + H2O + Oxidized thioredoxin  (cytosol)
   Genes: k141_1074_147 or k141_1272_8 or k141_165_2 or k141_652_17

66. DCTP deaminase, EC 3.5.4.13
   DCTP + H2O + H+ -> DUTP + Ammonium  (cytosol)
   Genes: k141_274_1 or k141_778_7

67. DUTP diphosphatase, EC 3.6.1.-, 3.6.1.23, 3.6.1.9
   DUTP + H2O -> DUMP + H+ + Diphosphate  (cytosol)
   Genes: k141_1201_125 or k141_1389_3 or k141_67_16 or k141_703_1 or k141_951_33

68. 5'-nucleotidase (dUMP), EC 3.1.3.5, 3.1.3.89
   DUMP + H2O -> Deoxyuridine + Phosphate  (cytosol)
   Genes: k141_1074_172 or k141_1074_41 or k141_1074_46 or k141_1201_87 or k141_703_38

69. Deoxyuridine kinase (ATP:Deoxyuridine), EC 2.7.1.145, 2.7.1.21
   ATP + Deoxyuridine -> ADP + DUMP + H+  (cytosol)
   Genes: k141_155_37 or k141_870_1

70. Thymidylate synthase, EC 2.1.1.45
   DUMP + 5,10-Methylenetetrahydrofolate -> 7,8-Dihydrofolate + DTMP  (cytosol)
   Genes: k141_1201_166 or k141_746_17

71. DTMP kinase, EC 2.7.4.12, 2.7.4.13, 2.7.4.9
   ATP + DTMP <-> ADP + DTDP  (cytosol)
   Genes: k141_1202_58

72. Nucleoside-diphosphate kinase (ATP:dTDP), EC 2.7.4.6
   ATP + DTDP <-> ADP + DTTP  (cytosol)
   Genes: k141_216_1 or k141_720_111 or k141_745_86 or k141_852_9

73. Nucleoside triphosphate pyrophosphorylase (dttp), EC 3.6.1.19, 3.6.1.9
   DTTP + H2O -> DTMP + H+ + Diphosphate  (cytosol)
   Genes: k141_1201_125 or k141_1389_3 or k141_402_269 or k141_703_1

74. 5'-nucleotidase (dTMP), EC 3.1.3.35, 3.1.3.5, 3.1.3.89
   DTMP + H2O -> Phosphate + Thymidine  (cytosol)
   Genes: k141_1074_172 or k141_1074_41 or k141_1074_46 or k141_1201_87 or k141_69_10 or k141_703_38

75. Thymidine kinase (ATP:thymidine), EC 2.7.1.145, 2.7.1.21
   ATP + Thymidine -> ADP + DTMP + H+  (cytosol)
   Genes: k141_155_37 or k141_870_1

76. RE2954
   DTDP + H+ + Phosphoenolpyruvate -> DTTP + Pyruvate  (cytosol)
   Genes: k141_1136_43

77. Uridylate kinase (dUMP), EC 2.7.4.13, 2.7.4.4, 2.7.4.9
   ATP + DUMP <-> ADP + DUDP  (cytosol)
   Genes: k141_1202_58 or k141_268_4 or k141_745_127 or k141_782_30 or k141_998_12

78. Nucleoside-diphosphate kinase (ATP:dUDP), EC 2.7.4.6
   ATP + DUDP <-> ADP + DUTP  (cytosol)
   Genes: k141_216_1 or k141_720_111 or k141_745_86 or k141_852_9

79. Nucleoside-diphosphate kinase (ATP:dCDP), EC 2.7.4.6
   ATP + DCDP <-> ADP + DCTP  (cytosol)
   Genes: k141_216_1 or k141_720_111 or k141_745_86 or k141_852_9

80. Nucleoside triphosphate pyrophosphorylase (dctp), EC 3.6.1.12, 3.6.1.65, 3.6.1.9
   DCTP + H2O -> DCMP + H+ + Diphosphate  (cytosol)
   Genes: k141_1136_139 or k141_1201_125 or k141_1389_3 or k141_703_1

81. Cytidylate kinase (dCMP), EC 2.7.4.13, 2.7.4.14, 2.7.4.25
   ATP + DCMP <-> ADP + DCDP  (cytosol)
   Genes: k141_745_127 or k141_746_30

82. 5'-nucleotidase (dCMP), EC 3.1.3.5, 3.1.3.89
   DCMP + H2O -> Deoxycytidine + Phosphate  (cytosol)
   Genes: k141_1074_172 or k141_1074_41 or k141_1201_87 or k141_69_10 or k141_703_38

83. Deoxycytidine deaminase, EC 3.5.4.5
   Deoxycytidine + H2O + H+ -> Deoxyuridine + Ammonium  (cytosol)
   Genes: k141_274_1 or k141_768_10

84. Ribonucleoside-triphosphate reductase (CTP) (flavodoxin)
   CTP + Flavodoxin (reduced) - obsolete -> DCTP + Flavodoxin (oxidized) - obsolete + H2O  (cytosol)
   Genes: (k141_1074_147 and k141_1085_109) or (k141_1074_147 and k141_637_59) or (k141_1074_147 and k141_1074_148 and k141_1085_109 and k141_876_76) or (k141_1074_147 and k141_1074_148 and k141_637_59 and k141_876_76)

85. Ribonucleoside-diphosphate reductase (CDP), EC 1.17.4.1
   CDP + Reduced thioredoxin -> DCDP + H2O + Oxidized thioredoxin  (cytosol)
   Genes: k141_23_3 or k141_652_17 or k141_690_1 or k141_843_41 or (k141_1201_22 and k141_1201_23) or (k141_1292_4 and k141_23_3) or (k141_165_2 and k141_23_3) or (k141_23_2 and k141_23_3) or (k141_23_3 and k141_652_17) or (k141_23_3 and k141_843_41) or (k141_23_3 and k141_955_2) or (k141_768_100 and k141_768_99) or (k141_1201_21 and k141_1201_22 and k141_1201_23) or (k141_652_17 and k141_768_100 and k141_768_99) or (k141_768_100 and k141_768_99 and k141_843_41)

86. Ribonucleoside-diphosphate reductase (CDP) (glutaredoxin)
   CDP + Glutaredoxin (reduced) -> DCDP + Glutaredoxin (oxidized) + H2O  (cytosol)
   Genes: k141_23_3 or (k141_23_3 and k141_436_61) or (k141_1201_22 and k141_1201_23 and k141_1202_91) or (k141_1201_22 and k141_1201_23 and k141_436_61) or (k141_1201_22 and k141_1201_23 and k141_507_28) or (k141_1201_22 and k141_1201_23 and k141_951_60)

87. Diguanylate cyclase
   2 GTP -> Cyclic diguanosine monophosphate + 2 Diphosphate  (cytosol)
   Genes: k141_1136_106 or k141_1136_113 or k141_1136_114 or k141_143_18 or k141_206_48 or k141_220_15 or k141_38_1 or k141_436_143 or k141_436_164 or k141_436_171 or k141_436_172 or k141_729_56 or k141_729_8 or k141_778_9 or k141_874_8

88. GTP diphosphohydrolase, EC 3.6.1.5
   GTP + 2 H2O -> GMP + 2 H+ + 2 Phosphate  (cytosol)
   Genes: k141_951_23

89. GTP amine hydrolysis (spontaneous)
   GTP + H2O + H+ -> Ammonium + XTP  (cytosol)
   Genes: none (spontaneous)

90. Nucleoside triphosphate pyrophosphorylase (xtp), EC 3.6.1.-, 3.6.1.66
   H2O + XTP -> H+ + Diphosphate + Xanthosine 5'-phosphate  (cytosol)
   Genes: k141_1132_17 or k141_1389_3

91. Guanylate cyclase, EC 4.6.1.1, 4.6.1.2
   GTP -> 3',5'-Cyclic GMP + Diphosphate  (cytosol)
   Genes: k141_104_4 or k141_647_2 or k141_68_11 or k141_729_56 or k141_729_8

92. 3',5'-cyclic-nucleotide phosphodiesterase, EC 3.1.4.17, 3.1.4.35
   3',5'-Cyclic GMP + H2O -> GMP + H+  (cytosol)
   Genes: k141_1202_7 or k141_220_14 or k141_729_56 or k141_778_9

93. Linear diguanylate phosphodiesterase
   5-Phosphoguanylyl(3->5)guanosine + H2O -> 2 GMP + H+  (cytosol)
   Genes: k141_729_56

94. Nucleoside diphosphatase  GDP, EC 3.6.1.42, 3.6.1.5, 3.6.1.6
   GDP + H2O -> GMP + H+ + Phosphate  (cytosol)
   Genes: k141_1202_21 or k141_951_56

95. Nucleoside diphosphatase  UDP, EC 3.1.3.2, 3.6.1.5, 3.6.1.6, 3.6.1.9
   H2O + UDP -> H+ + Phosphate + UMP  (cytosol)
   Genes: k141_951_56

96. Nucleoside-diphosphate kinase (ATP:GDP), EC 2.7.4.6
   ATP + GDP <-> ADP + GTP  (cytosol)
   Genes: k141_216_1 or k141_436_39 or k141_720_111 or k141_745_86 or k141_852_9

97. Nucleoside-diphosphate kinase (ATP:UDP), EC 2.7.4.6
   ATP + UDP <-> ADP + UTP  (cytosol)
   Genes: k141_216_1 or k141_720_111 or k141_745_86 or k141_852_9

98. Nucleoside triphosphate pyrophosphorylase (utp), EC 3.6.1.8, 3.6.1.9
   H2O + UTP -> H+ + Diphosphate + UMP  (cytosol)
   Genes: k141_1201_125 or k141_1389_3 or k141_402_269

99. Ribonucleoside triphosphate reductase  UTP, EC 1.17.4.2
   Reduced thioredoxin + UTP -> DUTP + H2O + Oxidized thioredoxin  (cytosol)
   Genes: k141_1074_147 or k141_1272_8 or k141_165_2 or k141_652_17

100. Ribonucleoside-triphosphate reductase (UTP) (flavodoxin)
   Flavodoxin (reduced) - obsolete + UTP -> DUTP + Flavodoxin (oxidized) - obsolete + H2O  (cytosol)
   Genes: (k141_1074_147 and k141_1085_109) or (k141_1074_147 and k141_637_59) or (k141_1074_147 and k141_1074_148 and k141_1085_109 and k141_876_76) or (k141_1074_147 and k141_1074_148 and k141_637_59 and k141_876_76)

101. Nicotinate-nucleotide adenylyltransferase, EC 2.7.7.1, 2.7.7.18
   ATP + H+ + Nicotinate D-ribonucleotide <-> Deamino-NAD+ + Diphosphate  (cytosol)
   Genes: k141_1085_82 or k141_245_4

102. 5'-nucleotidase (XMP), EC 3.1.3.5
   H2O + Xanthosine 5'-phosphate -> Phosphate + Xanthosine  (periplasm)
   Genes: k141_745_92 or k141_819_83

103. 5'-nucleotidase (IMP), EC 3.1.3.5, 3.1.3.99
   H2O + IMP -> Inosine + Phosphate  (periplasm)
   Genes: k141_745_92 or k141_819_83

104. 5'-nucleotidase (dIMP) (periplasm)
   DIMP C10H12N4O7P + H2O -> Deoxyinosine + Phosphate  (periplasm)
   Genes: k141_745_92 or k141_819_83

105. 5'-nucleotidase (dUMP), EC 3.1.3.5, 3.1.3.89
   DUMP + H2O -> Deoxyuridine + Phosphate  (periplasm)
   Genes: k141_745_92 or k141_819_83

106. 5'-nucleotidase (UMP), EC 3.1.3.5
   H2O + UMP -> Phosphate + Uridine  (periplasm)
   Genes: k141_745_92 or k141_819_83 or k141_874_10

107. 5'-nucleotidase (dCMP), EC 3.1.3.5, 3.1.3.89
   DCMP + H2O -> Deoxycytidine + Phosphate  (periplasm)
   Genes: k141_745_92 or k141_819_83

108. 5'-nucleotidase (CMP), EC 3.1.3.5, 3.1.3.91
   CMP + H2O -> Cytidine + Phosphate  (cytosol)
   Genes: k141_1074_172 or k141_1085_100 or k141_1201_87 or k141_69_10 or k141_745_92

109. Cytidine deaminase, EC 3.5.4.5
   Cytidine + H2O + H+ -> Ammonium + Uridine  (cytosol)
   Genes: k141_1056_4 or k141_768_10

110. ATP:cytidine 5'-phosphotransferase, EC 2.7.1.213, 2.7.1.48
   ATP + Cytidine -> ADP + CMP + H+  (cytosol)
   Genes: k141_441_1 or k141_558_17 or k141_778_8

111. Cytidine kinase (GTP), EC 2.7.1.213, 2.7.1.48
   Cytidine + GTP -> CMP + GDP + H+  (cytosol)
   Genes: k141_441_1 or k141_558_17 or k141_778_8

112. 5'-nucleotidase (CMP), EC 3.1.3.5, 3.1.3.91
   CMP + H2O -> Cytidine + Phosphate  (periplasm)
   Genes: k141_745_92 or k141_819_83 or k141_874_10

113. 5'-nucleotidase (dTMP), EC 3.1.3.35, 3.1.3.5, 3.1.3.89
   DTMP + H2O -> Phosphate + Thymidine  (periplasm)
   Genes: k141_745_92 or k141_819_83

114. 5'-nucleotidase (dAMP), EC 3.1.3.5, 3.1.3.89
   DAMP + H2O -> Deoxyadenosine + Phosphate  (periplasm)
   Genes: k141_745_92 or k141_819_83

115. 5'-nucleotidase (AMP), EC 3.1.3.5
   AMP + H2O -> Adenosine + Phosphate  (cytosol)
   Genes: k141_1074_172 or k141_1074_41 or k141_1085_100 or k141_1201_87 or k141_69_10 or k141_745_92 or k141_756_91

116. Adenosine deaminase, EC 3.5.4.4
   Adenosine + H2O + H+ -> Inosine + Ammonium  (cytosol)
   Genes: k141_1070_8 or k141_436_92 or k141_49_4 or k141_843_18 or k141_998_5

117. Adenosine kinase, EC 2.7.1.20, 2.7.1.74
   Adenosine + ATP -> ADP + AMP + H+  (cytosol)
   Genes: k141_1345_2 or k141_703_98 or k141_745_86

118. 5'-nucleotidase (AMP), EC 3.1.3.5
   AMP + H2O -> Adenosine + Phosphate  (periplasm)
   Genes: k141_745_92 or k141_819_83 or k141_874_10

119. 5'-nucleotidase (dGMP), EC 3.1.3.5, 3.1.3.89
   DGMP + H2O -> Deoxyguanosine + Phosphate  (periplasm)
   Genes: k141_745_92 or k141_819_83

120. 5'-nucleotidase (GMP), EC 3.1.3.5
   GMP + H2O -> Guanosine + Phosphate  (periplasm)
   Genes: k141_745_92 or k141_819_83 or k141_874_10

121. Nucleoside-triphosphatase (GTP), EC 3.6.1.15, 3.6.1.5, 3.6.5.1, 3.6.5.2, 3.6.5.3, 3.6.5.4, 3.6.5.5, 3.6.5.6
   GTP + H2O -> GDP + H+ + Phosphate  (cytosol)
   Genes: k141_1074_212 or k141_1074_221 or k141_1074_77 or k141_1201_70 or k141_435_56 or k141_637_80 or k141_756_145 or k141_768_41 or (k141_1132_17 and k141_648_1 and k141_756_145)

122. Nucleoside-triphosphatase (GTP) (periplasm), EC 3.6.1.15, 3.6.1.5, 3.6.5.1, 3.6.5.2, 3.6.5.3, 3.6.5.4, 3.6.5.5, 3.6.5.6
   GTP + H2O -> GDP + H+ + Phosphate  (periplasm)
   Genes: k141_143_55

123. Nucleoside triphosphate pyrophosphorylase (gtp), EC 3.6.1.-, 3.6.1.8, 3.6.1.9
   GTP + H2O -> GMP + H+ + Diphosphate  (cytosol)
   Genes: k141_1201_125 or k141_1389_3 or k141_238_40 or (k141_23_2 and k141_23_3)

124. Nucleoside triphosphate pyrophosphorylase (atp), EC 3.6.1.8, 3.6.1.9
   ATP + H2O -> AMP + H+ + Diphosphate  (cytosol)
   Genes: k141_1201_125 or k141_1389_3 or k141_745_122

125. Nucleoside triphosphate tripolyhydrolase
   GTP + H2O -> Guanosine + Inorganic triphosphate  (cytosol)
   Genes: k141_67_17 or k141_782_21

126. Pyruvate kinase(2), EC 2.7.1.40
   H+ + Phosphoenolpyruvate + UDP -> Pyruvate + UTP  (cytosol)
   Genes: k141_1136_43 or k141_436_39

127. Pyruvate kinase(3), EC 2.7.1.40
   GDP + H+ + Phosphoenolpyruvate -> GTP + Pyruvate  (cytosol)
   Genes: k141_1136_43 or k141_317_4 or k141_436_39

128. Ribonucleoside-diphosphate reductase (ADP), EC 1.17.4.1
   ADP + Reduced thioredoxin -> DADP + H2O + Oxidized thioredoxin  (cytosol)
   Genes: k141_23_3 or k141_652_17 or k141_690_1 or k141_843_41 or (k141_1201_22 and k141_1201_23) or (k141_1201_23 and k141_690_1) or (k141_1292_4 and k141_23_3) or (k141_165_2 and k141_23_3) or (k141_23_2 and k141_23_3) or (k141_23_3 and k141_652_17) or (k141_23_3 and k141_843_41) or (k141_23_3 and k141_955_2) or (k141_768_100 and k141_768_99) or (k141_1201_21 and k141_1201_22 and k141_1201_23) or (k141_652_17 and k141_768_100 and k141_768_99) or (k141_768_100 and k141_768_99 and k141_843_41)

129. Deoxyadenylate kinase, EC 2.7.4.11, 2.7.4.13, 2.7.4.3
   ATP + DAMP <-> ADP + DADP  (cytosol)
   Genes: k141_216_1 or k141_379_5 or k141_745_86

130. Nucleoside-diphosphate kinase (ATP:dADP), EC 2.7.4.6
   ATP + DADP <-> ADP + DATP  (cytosol)
   Genes: k141_216_1 or k141_720_111 or k141_745_86 or k141_852_9

131. DATP amine hydrolysis (spontaneous)
   DATP + H2O + H+ -> DITP(4-) + Ammonium  (cytosol)
   Genes: none (spontaneous)

132. Nucleoside-triphosphatase (dITP)
   DITP(4-) + H2O -> DIDP; 2'-deoxyinosine-5'-diphosphate(3-) + H+ + Phosphate  (cytosol)
   Genes: k141_1132_17 or k141_238_143

133. Nucleoside triphosphate pyrophosphorylase (ditp), EC 3.6.1.-, 3.6.1.66
   DITP(4-) + H2O -> DIMP C10H12N4O7P + H+ + Diphosphate  (cytosol)
   Genes: k141_1132_17 or k141_1201_125 or k141_1389_3

134. 5'-nucleotidase (dIMP)
   DIMP C10H12N4O7P + H2O -> Deoxyinosine + Phosphate  (cytosol)
   Genes: k141_1074_41 or k141_1201_87 or k141_703_38 or k141_756_91

135. Nucleoside triphosphate pyrophosphorylase (datp), EC 3.6.1.19, 3.6.1.9
   DATP + H2O -> DAMP + H+ + Diphosphate  (cytosol)
   Genes: k141_1136_32 or k141_1201_125 or k141_1389_3

136. 5'-nucleotidase (dAMP), EC 3.1.3.5, 3.1.3.89
   DAMP + H2O -> Deoxyadenosine + Phosphate  (cytosol)
   Genes: k141_1074_172 or k141_1074_41 or k141_1201_87 or k141_69_10 or k141_703_38

137. Deoxyadenosine deaminase, EC 3.5.4.4
   Deoxyadenosine + H2O + H+ -> Deoxyinosine + Ammonium  (cytosol)
   Genes: k141_1070_8 or k141_436_92 or k141_49_4 or k141_998_5

138. Ribonucleoside-diphosphate reductase (ADP) (glutaredoxin)
   ADP + Glutaredoxin (reduced) -> DADP + Glutaredoxin (oxidized) + H2O  (cytosol)
   Genes: k141_23_3 or (k141_23_3 and k141_436_61) or (k141_1201_22 and k141_1201_23 and k141_1202_91) or (k141_1201_22 and k141_1201_23 and k141_436_61) or (k141_1201_22 and k141_1201_23 and k141_507_28) or (k141_1201_22 and k141_1201_23 and k141_951_60)

139. Ribonucleoside-diphosphate reductase (GDP), EC 1.17.4.1
   GDP + Reduced thioredoxin -> DGDP + H2O + Oxidized thioredoxin  (cytosol)
   Genes: k141_23_3 or k141_652_17 or k141_690_1 or k141_843_41 or (k141_1201_22 and k141_1201_23) or (k141_1292_4 and k141_23_3) or (k141_165_2 and k141_23_3) or (k141_23_2 and k141_23_3) or (k141_23_3 and k141_652_17) or (k141_23_3 and k141_843_41) or (k141_23_3 and k141_955_2) or (k141_768_100 and k141_768_99) or (k141_1201_21 and k141_1201_22 and k141_1201_23) or (k141_652_17 and k141_768_100 and k141_768_99) or (k141_768_100 and k141_768_99 and k141_843_41)

140. Deoxyguanylate kinase (dGMP:ATP), EC 2.7.4.12, 2.7.4.13, 2.7.4.8
   ATP + DGMP <-> ADP + DGDP  (cytosol)
   Genes: k141_245_6 or k141_951_25

141. Nucleoside-diphosphate kinase (ATP:dGDP), EC 2.7.4.6
   ATP + DGDP <-> ADP + DGTP  (cytosol)
   Genes: k141_216_1 or k141_720_111 or k141_745_86 or k141_852_9

142. Nucleoside triphosphate pyrophosphorylase (dgtp), EC 3.6.1.-, 3.6.1.19, 3.6.1.9
   DGTP + H2O -> DGMP + H+ + Diphosphate  (cytosol)
   Genes: k141_1201_125 or k141_1389_3 or k141_238_40

143. 5'-nucleotidase (dGMP), EC 3.1.3.5, 3.1.3.89
   DGMP + H2O -> Deoxyguanosine + Phosphate  (cytosol)
   Genes: k141_1074_172 or k141_1074_41 or k141_1201_87 or k141_69_10 or k141_703_38 or k141_756_91

144. Nucleoside triphosphate tripolyhydrolase, EC 3.1.5.1
   DGTP + H2O -> Deoxyguanosine + Inorganic triphosphate  (cytosol)
   Genes: k141_67_17 or k141_782_21

145. Ribonucleoside-diphosphate reductase (GDP) (glutaredoxin)
   GDP + Glutaredoxin (reduced) -> DGDP + Glutaredoxin (oxidized) + H2O  (cytosol)
   Genes: k141_23_3 or (k141_23_3 and k141_436_61) or (k141_1201_22 and k141_1201_23 and k141_1202_91) or (k141_1201_22 and k141_1201_23 and k141_436_61) or (k141_1201_22 and k141_1201_23 and k141_507_28) or (k141_1201_22 and k141_1201_23 and k141_951_60)

146. Ribonucleoside-diphosphate reductase (UDP), EC 1.17.4.1
   Reduced thioredoxin + UDP -> DUDP + H2O + Oxidized thioredoxin  (cytosol)
   Genes: k141_1201_125 or k141_23_3 or k141_652_17 or k141_690_1 or k141_843_41 or (k141_1201_22 and k141_1201_23) or (k141_1201_23 and k141_690_1) or (k141_1292_4 and k141_23_3) or (k141_165_2 and k141_23_3) or (k141_23_2 and k141_23_3) or (k141_23_3 and k141_652_17) or (k141_23_3 and k141_843_41) or (k141_23_3 and k141_955_2) or (k141_768_100 and k141_768_99) or (k141_1201_21 and k141_1201_22 and k141_1201_23) or (k141_652_17 and k141_768_100 and k141_768_99) or (k141_768_100 and k141_768_99 and k141_843_41)

147. Ribonucleoside-diphosphate reductase (UDP) (glutaredoxin)
   Glutaredoxin (reduced) + UDP -> DUDP + Glutaredoxin (oxidized) + H2O  (cytosol)
   Genes: k141_23_3 or (k141_23_3 and k141_436_61) or (k141_1201_22 and k141_1201_23 and k141_1202_91) or (k141_1201_22 and k141_1201_23 and k141_436_61) or (k141_1201_22 and k141_1201_23 and k141_507_28) or (k141_1201_22 and k141_1201_23 and k141_951_60)

148. Ribonucleoside triphosphate reductase  ATP, EC 1.17.4.2
   ATP + Reduced thioredoxin -> DATP + H2O + Oxidized thioredoxin  (cytosol)
   Genes: k141_1074_147 or k141_1272_8 or k141_165_2 or k141_652_17

149. Ribonucleoside-triphosphate reductase (ATP) (flavodoxin)
   ATP + Flavodoxin (reduced) - obsolete -> DATP + Flavodoxin (oxidized) - obsolete + H2O  (cytosol)
   Genes: (k141_1074_147 and k141_1085_109) or (k141_1074_147 and k141_637_59) or (k141_1074_147 and k141_1074_148 and k141_1085_109 and k141_876_76) or (k141_1074_147 and k141_1074_148 and k141_637_59 and k141_876_76)

150. Ribonucleoside triphosphate reductase  GTP, EC 1.17.4.2
   GTP + Reduced thioredoxin -> DGTP + H2O + Oxidized thioredoxin  (cytosol)
   Genes: k141_1074_147 or k141_1272_8 or k141_165_2 or k141_652_17

151. Ribonucleoside-triphosphate reductase (GTP) (flavodoxin)
   Flavodoxin (reduced) - obsolete + GTP -> DGTP + Flavodoxin (oxidized) - obsolete + H2O  (cytosol)
   Genes: (k141_1074_147 and k141_1085_109) or (k141_1074_147 and k141_637_59) or (k141_1074_147 and k141_1074_148 and k141_1085_109 and k141_876_76) or (k141_1074_147 and k141_1074_148 and k141_637_59 and k141_876_76)

Genes: k141_1074_172, k141_143_34, k141_874_10, k141_1201_87, k141_1070_8, k141_436_92, k141_49_4, k141_843_18, k141_998_5, k141_605_7, k141_216_1, k141_379_5, k141_724_1, k141_745_86, k141_605_11, k141_652_39, k141_1345_2, k141_703_98, k141_1136_139, k141_1343_2, k141_238_40, k141_402_69, k141_756_93, k141_845_10, k141_238_16, k141_730_7, k141_745_81, k141_206_70, k141_238_87, k141_13_12, k141_637_54, k141_819_11, k141_951_56, k141_363_90, k141_1056_4, k141_768_10, k141_441_1, k141_558_17, k141_778_8, k141_396_3, k141_745_127, k141_746_30, k141_274_1, k141_778_7, k141_245_6, k141_951_25, k141_1136_106, k141_1136_113, k141_1136_114, k141_143_18, k141_206_48, k141_220_15, k141_38_1, k141_436_143, k141_436_164, k141_436_171, k141_436_172, k141_729_56, k141_729_8, k141_778_9, k141_874_8, k141_1202_58, k141_768_13, k141_768_14, k141_155_37, k141_870_1, k141_238_158, k141_238_160, k141_405_14, k141_652_69, k141_1201_125, k141_1389_3, k141_67_16, k141_703_1, k141_951_33, k141_745_89, k141_951_23, k141_104_4, k141_647_2, k141_68_11, k141_637_47, k141_688_6, k141_216_2, k141_363_19, k141_637_30, k141_637_32, k141_637_39, k141_637_45, k141_363_30, k141_637_31, k141_637_44, k141_1085_87, k141_238_107, k141_768_29, k141_1202_21, k141_436_39, k141_720_111, k141_852_9, k141_1085_82, k141_245_4, k141_1074_41, k141_1074_46, k141_703_38, k141_69_10, k141_745_92, k141_819_83, k141_756_91, k141_1085_100, k141_1074_221, k141_238_143, k141_1132_17, k141_1074_212, k141_1074_77, k141_1201_70, k141_435_56, k141_637_80, k141_756_145, k141_768_41, k141_648_1, k141_143_55, k141_951_30, k141_23_2, k141_23_3, k141_1136_32, k141_745_122, k141_402_269, k141_67_17, k141_782_21, k141_220_14, k141_402_67, k141_1202_7, k141_143_33, k141_720_4, k141_1136_43, k141_317_4, k141_143_36, k141_143_31, k141_652_17, k141_690_1, k141_843_41, k141_1201_22, k141_1201_23, k141_1292_4, k141_165_2, k141_955_2, k141_768_100, k141_768_99, k141_1201_21, k141_436_61, k141_1202_91, k141_507_28, k141_951_60, k141_1074_147, k141_1272_8, k141_1085_109, k141_637_59, k141_1074_148, k141_876_76, k141_1201_166, k141_746_17, k141_782_30, k141_998_12, k141_720_88, k141_143_32, k141_268_4, k141_363_32, k141_66_5

Subsystem: Nucleotide Salvage Pathway